Folate biosynthesis - Rhodococcoides fascians PBTS 2
KEGG pathway rhs00790
Organism: Rhodococcoides fascians PBTS 2 (Prokaryotes > Bacteria > Actinomycetota > Rhodococcoides)
Derived from the reference map by orthology, which does not show that the pathway is active here.
Class: Metabolism > Metabolism of cofactors and vitamins

[Tetrahydrofolate biosynthesis, GTP => THF (module M00126, complete in this genome)]
Step 1: GTP => Formamidopyrimidine nucleoside triphosphate. GTP + H2O <=> Formamidopyrimidine nucleoside triphosphate (R00428, EC 3.5.4.16). Catalysed by GTP cyclohydrolase IA: folE (A3Q41_00859).
Step 2: Formamidopyrimidine nucleoside triphosphate => 2,5-Diaminopyrimidine nucleoside triphosphate. Formamidopyrimidine nucleoside triphosphate + H2O <=> 2,5-Diaminopyrimidine nucleoside triphosphate + Formate (R05046, EC 3.5.4.16). Catalysed by GTP cyclohydrolase IA: folE.
Step 3: 2,5-Diaminopyrimidine nucleoside triphosphate <=> 2,5-Diamino-6-(5'-triphosphoryl-3',4'-trihydroxy-2'-oxopentyl)-amino-4-oxopyrimidine (R05048, EC 3.5.4.16). Catalysed by GTP cyclohydrolase IA: folE.
Step 4: 2,5-Diamino-6-(5'-triphosphoryl-3',4'-trihydroxy-2'-oxopentyl)-amino-4-oxopyrimidine => 7,8-Dihydroneopterin 3'-triphosphate. 7,8-Dihydroneopterin 3'-triphosphate + H2O <=> 2,5-Diamino-6-(5'-triphosphoryl-3',4'-trihydroxy-2'-oxopentyl)-amino-4-oxopyrimidine (R04639, EC 3.5.4.16). Catalysed by GTP cyclohydrolase IA: folE.
Step 5: 7,8-Dihydroneopterin 3'-triphosphate => Dihydroneopterin phosphate. Reaction R04638. No gene is listed for this step.
Step 6: Dihydroneopterin phosphate => 7,8-Dihydroneopterin. Reaction R04621. No gene is listed for this step.
  Alternative to steps 5-6: 7,8-Dihydroneopterin 3'-triphosphate => 7,8-Dihydroneopterin. 7,8-Dihydroneopterin 3'-triphosphate + 3 H2O <=> 7,8-Dihydroneopterin + 3 Orthophosphate (R04620, EC 3.1.3.1). Catalysed by alkaline phosphatase D: pld (A3Q41_00135), phoD_1 (A3Q41_00383), phoD_2 (A3Q41_01176).
Step 7: 7,8-Dihydroneopterin => 6-(Hydroxymethyl)-7,8-dihydropterin. 7,8-Dihydroneopterin <=> Glycolaldehyde + 6-(Hydroxymethyl)-7,8-dihydropterin (R03504, EC 4.1.2.25). Catalysed by 7,8-dihydroneopterin aldolase/epimerase/oxygenase: folB (A3Q41_00857).
Step 8: 6-(Hydroxymethyl)-7,8-dihydropterin => 6-Hydroxymethyl-7,8-dihydropterin diphosphate. ATP + 6-(Hydroxymethyl)-7,8-dihydropterin <=> AMP + 6-Hydroxymethyl-7,8-dihydropterin diphosphate (R03503, EC 2.7.6.3). Catalysed by 2-amino-4-hydroxy-6-hydroxymethyldihydropteridine diphosphokinase: folK (A3Q41_00856).
Step 9: From the product of step 7: 6-(Hydroxymethyl)-7,8-dihydropterin => Dihydropteroate. 6-(Hydroxymethyl)-7,8-dihydropterin + 4-Aminobenzoate <=> Dihydropteroate + H2O (R03066, EC 2.5.1.15). Catalysed by dihydropteroate synthase: folP1 (A3Q41_00858), folP (A3Q41_01244).
Step 10: From the product of step 8: 6-Hydroxymethyl-7,8-dihydropterin diphosphate => Dihydropteroate. 6-Hydroxymethyl-7,8-dihydropterin diphosphate + 4-Aminobenzoate <=> Diphosphate + Dihydropteroate (R03067, EC 2.5.1.15). Catalysed by dihydropteroate synthase: folP1, folP.
Step 11: Dihydropteroate => Dihydrofolate. ATP + Dihydropteroate + L-Glutamate <=> ADP + Orthophosphate + Dihydrofolate (R02237, EC 6.3.2.12, 6.3.2.17). Catalysed by dihydrofolate synthase / folylpolyglutamate synthase: fgs (A3Q41_04510).
Step 12: Dihydrofolate <=> Tetrahydrofolate. Tetrahydrofolate + NAD+ <=> Dihydrofolate + NADH + H+ (R00936, EC 1.5.1.3). Catalysed by dihydrofolate reductase: folA (A3Q41_02718). Alternatively: Tetrahydrofolate + NADP+ <=> Dihydrofolate + NADPH + H+ (R00939, EC 1.5.1.3). Catalysed by dihydrofolate reductase: folA.

[Molybdenum cofactor biosynthesis, GTP => molybdenum cofactor (module M00880, partly present)]
Step 1: GTP => (8S)-3',8-Cyclo-7,8-dihydroguanosine 5'-triphosphate. GTP + S-Adenosyl-L-methionine + Reduced acceptor <=> (8S)-3',8-Cyclo-7,8-dihydroguanosine 5'-triphosphate + 5'-Deoxyadenosine + L-Methionine + Acceptor (R09394, EC 4.1.99.22). Catalysed by GTP 3',8-cyclase: moaA (A3Q41_03112), moaA2 (A3Q41_03479).
Step 2: (8S)-3',8-Cyclo-7,8-dihydroguanosine 5'-triphosphate => Precursor Z. (8S)-3',8-Cyclo-7,8-dihydroguanosine 5'-triphosphate + H2O <=> Precursor Z + Diphosphate (R11372, EC 4.6.1.17). Catalysed by cyclic pyranopterin monophosphate synthase: moaC2 (A3Q41_03477).
Step 3: Precursor Z => Molybdopterin. Precursor Z + 2 Thiocarboxy-[sulfur-carrier protein] <=> Molybdopterin + 2 Sulfur-carrier protein (R09395, EC 2.8.1.12). Catalysed by molybdopterin synthase catalytic subunit: moaE2_2 (A3Q41_03476).
Step 4: Molybdopterin => Adenylated molybdopterin. Reaction R09726. No gene is listed for this step.
Step 5: Adenylated molybdopterin => Molybdoenzyme molybdenum cofactor. Adenylated molybdopterin + Molybdate <=> Molybdoenzyme molybdenum cofactor + AMP + H2O (R09735, EC 2.10.1.1). Catalysed by molybdopterin molybdotransferase: moeA1 (A3Q41_02788), moaE2_1 (A3Q41_03113), moaE2_3 (A3Q41_03478).

[Further reactions]
  GTP => 2,5-Diamino-6-(5-phospho-D-ribosylamino)pyrimidin-4(3H)-one. GTP + 4 H2O <=> Formate + 2,5-Diamino-6-(5-phospho-D-ribosylamino)pyrimidin-4(3H)-one + 2 Orthophosphate (R00425, EC 3.5.4.25). Catalysed by 3,4-dihydroxy 2-butanone 4-phosphate synthase / GTP cyclohydrolase II: ribBA (A3Q41_03909).
  7,8-Dihydroneopterin => 7,8-Dihydroxanthopterin. 7,8-Dihydroneopterin + Oxygen <=> 7,8-Dihydroxanthopterin + Formate + Glycolaldehyde (R11037, EC 1.13.11.81). Catalysed by 7,8-dihydroneopterin aldolase/epimerase/oxygenase: folB.
  7,8-Dihydroneopterin <=> 7,8-Dihydromonapterin (R11073, EC 5.1.99.8). Catalysed by 7,8-dihydroneopterin aldolase/epimerase/oxygenase: folB.
  Dihydrofolate <=> Folate. Dihydrofolate + NAD+ <=> Folate + NADH + H+ (R02235, EC 1.5.1.3). Catalysed by dihydrofolate reductase: folA.
  Folate => Tetrahydrofolate. Tetrahydrofolate + 2 NAD+ <=> Folate + 2 NADH + 2 H+ (R00937, EC 1.5.1.3). Catalysed by dihydrofolate reductase: folA.
  Tetrahydrofolate <=> THF-L-glutamate. ATP + Tetrahydrofolate + L-Glutamate <=> ADP + Orthophosphate + THF-L-glutamate (R00942, EC 6.3.2.17). Catalysed by dihydrofolate synthase / folylpolyglutamate synthase: fgs.
  Folate => Tetrahydrofolate. Tetrahydrofolate + 2 NADP+ <=> Folate + 2 NADPH + 2 H+ (R00940, EC 1.5.1.3). Catalysed by dihydrofolate reductase: folA.
  Dihydrofolate <=> Folate. Dihydrofolate + NADP+ <=> Folate + NADPH + H+ (R02236, EC 1.5.1.3). Catalysed by dihydrofolate reductase: folA.
  4a-Hydroxytetrahydrobiopterin => Dihydrobiopterin. 4a-Hydroxytetrahydrobiopterin <=> Dihydrobiopterin + H2O (R04734, EC 4.2.1.96). Catalysed by 4a-hydroxytetrahydrobiopterin dehydratase: A3Q41_00264.
  7,8-Dihydrobiopterin => Tetrahydrobiopterin. Tetrahydrobiopterin + NADP+ <=> 7,8-Dihydrobiopterin + NADPH + H+ (R11765, EC 1.5.1.3). Catalysed by dihydrofolate reductase: folA.
  Chorismate => 4-Amino-4-deoxychorismate. Chorismate + L-Glutamine <=> 4-Amino-4-deoxychorismate + L-Glutamate (R01716, EC 2.6.1.85). Catalysed by para-aminobenzoate synthetase component II: trpG (A3Q41_01524); para-aminobenzoate synthetase: pabB (A3Q41_04039).
  4-Amino-4-deoxychorismate => 4-Aminobenzoate. 4-Amino-4-deoxychorismate <=> 4-Aminobenzoate + Pyruvate (R05553, EC 4.1.3.38). Catalysed by 4-amino-4-deoxychorismate lyase: pabC (A3Q41_02572).
  THF-polyglutamate <=> THF-polyglutamate. ATP + THF-polyglutamate(n) + L-Glutamate <=> ADP + Orthophosphate + THF-polyglutamate(n+1) (R04241, EC 6.3.2.17). Catalysed by dihydrofolate synthase / folylpolyglutamate synthase: fgs.

[Other genes on the map]
  [EC:3.1.3.1]

[Compounds on the reference map, across all species]
GTP; Tetrahydrofolate; 5-Phospho-alpha-D-ribose 1-diphosphate; 4-Hydroxybenzoate; Chorismate; Glycolaldehyde; Dihydrobiopterin; Tetrahydrobiopterin; Dihydrofolate; Folate; 4-Aminobenzoate; Sepiapterin; Dihydropteroate; 5,6,7,8-Tetrahydromethanopterin; 6-(Hydroxymethyl)-7,8-dihydropterin; 2,5-Diamino-6-(5-phospho-D-ribosylamino)pyrimidin-4(3H)-one; Pyrimidodiazepine; 7,8-Dihydrobiopterin; THF-polyglutamate; 6-Pyruvoyltetrahydropterin; 6-Lactoyl-5,6,7,8-tetrahydropterin; 6-Hydroxymethyl-7,8-dihydropterin diphosphate; 7,8-Dihydroneopterin; 7,8-Dihydroneopterin 3'-triphosphate; Formamidopyrimidine nucleoside triphosphate; 2,5-Diaminopyrimidine nucleoside triphosphate; Molybdopterin; Dihydroneopterin phosphate; Neopterin; 7,8-Dihydromethanopterin; 2,5-Diamino-6-(5'-triphosphoryl-3',4'-trihydroxy-2'-oxopentyl)-amino-4-oxopyrimidine; Biopterin; THF-L-glutamate; 4-Amino-4-deoxychorismate; 4a-Hydroxytetrahydrobiopterin; 7-Cyano-7-carbaguanine; 7-Aminomethyl-7-carbaguanine; Molybdoenzyme molybdenum cofactor; Precursor Z; Tetrahydrosarcinapterin; Adenylated molybdopterin; Guanylyl molybdenum cofactor; 6-Carboxy-5,6,7,8-tetrahydropterin; 7-Carboxy-7-carbaguanine; L-threo-Tetrahydrobiopterin; 4-(beta-D-Ribofuranosyl)aniline 5'-phosphate; N-[(7,8-Dihydropterin-6-yl)methyl]-4-(beta-D-ribofuranosyl)aniline 5'-phosphate; 7,8-Dihydroneopterin 2'-phosphate; 7,8-Dihydroneopterin 2',3'-cyclic phosphate; 5,6,7,8-Tetrahydromonapterin; 7,8-Dihydromonapterin; 7,8-Dihydroxanthopterin; 7,8-Dihydromonapterin 3'-triphosphate; 4-(beta-D-Ribofuranosyl)phenol 5'-phosphate; (8S)-3',8-Cyclo-7,8-dihydroguanosine 5'-triphosphate; Cytidylyl molybdenum cofactor; Thio-molybdenum cofactor; 6-(1'-Hydroxy-2'-oxopropyl)-tetrahydropterin

[Modules complete in this genome]
  Tetrahydrofolate biosynthesis, GTP => THF (M00126)

[Related pathways]
  Purine metabolism; Benzoate degradation; Phenylalanine, tyrosine and tryptophan biosynthesis; One carbon pool by folate; Methane metabolism
